The Consensus Genome-Scale Metabolic Model of Yeast (hongzhonglu/digital_cell_course): Growth
Organism: Saccharomyces cerevisiae S288C
9 reactions.

- lipid backbone + lipid chain => lipid in the cytoplasm. lipid pseudoreaction - merge, no gene assigned. PMID 18687109. pseudo-reaction part of the SLIMEr formalism (PR #112); units in mg/gDWh
- 55.3 ATP + 55.3 H2O + lipid + protein + carbohydrate + RNA + DNA + cofactor + ion => 55.3 ADP + biomass + 55.3 H+ + 55.3 phosphate in the cytoplasm. biomass pseudoreaction, no gene assigned.
- ATP + H2O => ADP + H+ + phosphate in the cytoplasm. non-growth associated maintenance reaction, no gene assigned.
- 0.527012 Ala-tRNA(Ala) + 0.184592 Arg-tRNA(Arg) + 0.11682 Asn-tRNA(Asn) + 0.341731 Asp-tRNA(Asp) + 0.00758126 Cys-tRNA(Cys) + 0.12107 Gln-tRNA(Gln) + 0.34667 Glu-tRNA(Glu) + 0.333575 Gly-tRNA(Gly) + 0.0761572 His-tRNA(His) + 0.22135 Ile-tRNA(Ile) + 0.340467 Leu-tRNA(Leu) + 0.328751 Lys-tRNA(Lys) + 0.0582379 Met-tRNA(Met) + 0.153808 Phe-tRNA(Phe) + 0.189187 Pro-tRNA(Pro) + 0.212964 Ser-tRNA(Ser) + 0.219857 Thr-tRNA(Thr) + 0.0326224 Trp-tRNA(Trp) + 0.117165 Tyr-tRNA(Tyr) + 0.30394 Val-tRNA(Val) => 0.527012 tRNA(Ala) + 0.184592 tRNA(Arg) + 0.11682 tRNA(Asn) + 0.341731 tRNA(Asp) + 0.00758126 tRNA(Cys) + 0.12107 tRNA(Gln) + 0.34667 tRNA(Glu) + 0.333575 tRNA(Gly) + 0.0761572 tRNA(His) + 0.22135 tRNA(Ile) + 0.340467 tRNA(Leu) + 0.328751 tRNA(Lys) + 0.0582379 tRNA(Met) + 0.153808 tRNA(Phe) + 0.189187 tRNA(Pro) + 0.212964 tRNA(Ser) + 0.219857 tRNA(Thr) + 0.0326224 tRNA(Trp) + 0.117165 tRNA(Tyr) + 0.30394 tRNA(Val) + protein in the cytoplasm. protein pseudoreaction, no gene assigned.
- 0.748515 (1->3)-beta-D-glucan [cell envelope] + 0.250092 (1->6)-beta-D-glucan [cell envelope] + 0.361415 glycogen [cytoplasm] + 0.71094 mannan [cytoplasm] + 0.138276 trehalose [cytoplasm] => carbohydrate [cytoplasm]. carbohydrate pseudoreaction, no gene assigned.
- 0.0445348 AMP + 0.0432762 CMP + 0.0445348 GMP + 0.0579921 UMP => RNA in the cytoplasm. RNA pseudoreaction, no gene assigned.
- 0.0036 dAMP + 0.0024 dCMP + 0.0024 dGMP + 0.0036 dTMP => DNA in the cytoplasm. DNA pseudoreaction, no gene assigned.
- 0.00019 coenzyme A + 1e-05 FAD + 0.00265 NAD + 0.00015 NADH + 0.00057 NADP(+) + 0.0027 NADPH + 0.00099 riboflavin + 1.2e-06 TDP + 6.34e-05 THF + 1e-06 heme a => cofactor in the cytoplasm. cofactor pseudoreaction, no gene assigned. added for BiomassUpdate (PR #174)
- 3.04e-05 iron(2+) + 0.00363 potassium + 0.00397 sodium + 0.02 sulphate + 0.00129 chloride + 0.00273 Mn(2+) + 0.000748 Zn(2+) + 0.000217 Ca(2+) + 0.00124254 Mg(2+) + 0.000659 Cu2(+) => ion in the cytoplasm. ion pseudoreaction, no gene assigned. added for BiomassUpdate (PR #174)